One subsystem of Model Exported from COBRA Toolbox (emilpaulitz/PCM), a genome-scale metabolic model of Arabidopsis thaliana: 11 reactions and 3 genes.

- 4 H2O, water + Guanosine triphosphate <=> 2 Orthophosphate + Formate + H+, proton + 2,5-Diamino-6-(5-phospho-D-ribosylamino)pyrimidin-4(3H)-one in the chloroplast. GTP 7,8-8,9-dihydrolase (diphosphate-forming) (EC 3.5.4.25), encoded by LOC109829901 or LOC109832790. Rhea 23704, 23705; KEGG R00425; MetaNetX MNXR198475.
- H2O, water + 5-Amino-6-(5'-phospho-D-ribitylamino)uracil <=> Orthophosphate + 2 H+, proton + 5-Amino-6-(1-D-ribitylamino)uracil in the chloroplast. 5-amino-6-(5-phospho-D-ribitylamino)uracil phosphohydrolase (EC 3.1.3.104), no gene assigned. Rhea 25197, 25198; KEGG R07280; MetaNetX MNXR198898.
- H+, proton + Ribulose 5-phosphate => Formate + L-3,4-Dihydroxybutan-2-one 4-phosphate in the chloroplast. D-ribulose 5-phosphate formate-lyase (L-3,4-dihydroxybutan-2-one 4-phosphate-forming) (EC 4.1.99.12), encoded by LOC109832790. KEGG R07281; MetaNetX MNXR190886.
- 5-Amino-6-(1-D-ribitylamino)uracil + L-3,4-Dihydroxybutan-2-one 4-phosphate <=> 2 H2O, water + Orthophosphate + 2 H+, proton + 6,7-Dimethyl-8-(D-ribityl)lumazine in the chloroplast. lumazine synthase; 2.5.1.78, encoded by LOC109830171. KEGG R04457; MetaNetX MNXR192629.
- H2O, water + H+, proton + 2,5-Diamino-6-(5-phospho-D-ribosylamino)pyrimidin-4(3H)-one => Ammonia + 5-Amino-6-(5'-phosphoribosylamino)uracil in the chloroplast. diaminohydroxyphosphoribosylaminopyrimidine deaminase; 3.5.4.26, no gene assigned. Rhea 21868, 21869; KEGG R03459; MetaNetX MNXR198551.
- NADPH + H+, proton + 5-Amino-6-(5'-phosphoribosylamino)uracil => NADP+ + 5-Amino-6-(5'-phospho-D-ribitylamino)uracil in the chloroplast. aminodioxyphosphoribosylaminopyrimidine reductase; 1.1.1.193, no gene assigned. Rhea 17845, 17846; KEGG R03458; MetaNetX MNXR198874.
- Adenosine 5-triphosphate + H+, proton + Riboflavin => Adenosine 5-diphosphate + FMN; Riboflavin-5-phosphate in the chloroplast. riboflavin kinase; 2.7.1.26, no gene assigned. KEGG R00549; MetaNetX MNXR198808.
- Adenosine 5-triphosphate + H+, proton + FMN; Riboflavin-5-phosphate => Diphosphate, Pyrophosphate + FAD; Flavin adenine dinucleotide in the chloroplast. FAD synthase; 2.7.7.2, no gene assigned. KEGG R00161; MetaNetX MNXR198814.
- NADPH + H+, proton + FAD; Flavin adenine dinucleotide <=> NADP+ + FADH2 in the chloroplast. FADH2:NADP+ oxidoreductase (EC 1.5.1.30, 1.5.1.45), encoded by unknown gene. Rhea 30151, 30152; KEGG R09520; MetaNetX MNXR192652. Added for modeling purpose. Some way of activating FAD must be present
- 2 6,7-Dimethyl-8-(D-ribityl)lumazine => 5-Amino-6-(1-D-ribitylamino)uracil + Riboflavin in the chloroplast. riboflavin synthase; 2.5.1.9, no gene assigned. Rhea 20772, 20773; KEGG R00066; MetaNetX MNXR198700.
- Riboflavin [chloroplast] => Riboflavin [cytosol]. riboflavin transporter, no gene assigned. Riboflavin produced in chloroplasts and metabolized in plastid, cytosol, mitochondrion according to Sandoval et al 2008 ( 10.1074/jbc.M803416200 )

Genes: LOC109829901, LOC109832790, LOC109830171

Subsystem: Riboflavin metabolism